Organism: Bos taurus
Category: Metabolic
Propagated by homology from PW037097

## Reactions among these elements
1. Dihydroxyacetone phosphate + NADH => Glycerol 3-phosphate + NAD; catalyst: Glycerol-3-phosphate dehydrogenase [NAD(+)], cytoplasmic (GPD1)
2. Docosanoyl-CoA + Glycerol 3-phosphate => Coenzyme A + LysoPA(22:0/0:0); catalyst: Glycerol-3-phosphate acyltransferase (GNPAT)
3. LysoPA(22:0/0:0) + Eicosanoyl-CoA => Coenzyme A + PA(22:0/20:0); catalyst: 1-Acyl-sn-glycerol-3-phosphate acyltransferase
4. PA(22:0/20:0) + Water => DG(22:0/20:0/0:0) + Phosphate; catalyst: Phosphatidate phosphatase
5. DG(22:0/20:0/0:0) + Isododecanoyl-CoA => TG(22:0/20:0/i-12:0) + Coenzyme A; catalyst: Diacylglycerol O-acyltransferase

## Proteins
Glycerol-3-phosphate dehydrogenase [NAD(+)], cytoplasmic (GPD1, Q5EA88)

## Metabolites
Coenzyme A; DG(22:0/20:0/0:0); Dihydroxyacetone phosphate; Docosanoyl-CoA; Eicosanoyl-CoA; Glycerol 3-phosphate; Hydrogen Ion; Isododecanoyl-CoA; LysoPA(22:0/0:0); NAD; NADH; PA(22:0/20:0); Phosphate; TG(22:0/20:0/i-12:0); Water

## Description
A triglyceride (TG, triacylglycerol, TAG, or triacylglyceride) is an ester derived from glycerol and three fatty acids. Triglycerides are the main constituents of body fat in humans and other animals, as well as vegetable fat. They are also present in the blood to enable the bidirectional transference of adipose fat and blood glucose from the liver, and are a major component of human skin oils. (Wikipedia) De novo biosynthesis of triglycerides is also known as the phosphatidic acid pathway, and it is mainly associated with the liver and adipose tissue. All membrane-localized enzymes are coloured dark green in the image. First, dihydroxyacetone phosphate (or glycerone phosphate) from glycolysis is used by the cytosolic enzyme glycerol-3-phosphate dehydrogenase [NAD(+)] to synthesize sn-glycerol 3-phosphate. Second, the mitochondrial outer membrane enzyme glycerol-3-phosphate acyltransferase esterifies an acyl-group to the sn-1 position of sn-glycerol 3-phosphate to form 1-acyl-sn-glycerol 3-phosphate (lysophosphatidic acid or LPA). The next three steps are localized to the endoplasmic reticulum membrane. The enzyme 1-acyl-sn-glycerol-3-phosphate acyltransferase converts LPA into phosphatidic acid (1,2-diacyl-sn-glycerol 3-phosphate) by esterifying an acyl-group to the sn-2 position of the glycerol backbone. Next, magnesium-dependent phosphatidate phosphatase catalyzes the conversion of phosphatidic acid into diacylglycerol. Last, the enzyme diacylglycerol O-acyltransferase synthesizes triacylglycerol from diacylglycerol and a fatty acyl-CoA.

Pathway: De Novo Triacylglycerol Biosynthesis TG(22:0/20:0/i-12:0) (PW162931)